Cardiolipin Biosynthesis CL(13:0/i-16:0/a-17:0/i-22:0) (SMP0198135)

Organism: Homo sapiens
Category: Metabolite Pathway / Metabolic

Description
Cardiolipin (CL) is an important component of the inner mitochondrial membrane where it constitutes about 20% of the total lipid composition. It is essential for the optimal function of numerous enzymes that are involved in mitochondrial energy metabolism (Wikipedia). Cardiolipin biosynthesis occurs mainly in the mitochondria, but there also exists an alternative synthesis route for CDP-diacylglycerol that takes place in the endoplasmic reticulum. This second route may supplement this pathway. All membrane-localized enzymes are coloured dark green in the image. First, dihydroxyacetone phosphate (or glycerone phosphate) from glycolysis is used by the cytosolic enzyme glycerol-3-phosphate dehydrogenase [NAD(+)] to synthesize sn-glycerol 3-phosphate. Second, the mitochondrial outer membrane enzyme glycerol-3-phosphate acyltransferase esterifies an acyl-group to the sn-1 position of sn-glycerol 3-phosphate to form 1-acyl-sn-glycerol 3-phosphate (lysophosphatidic acid or LPA). Third, the enzyme 1-acyl-sn-glycerol-3-phosphate acyltransferase converts LPA into phosphatidic acid (PA or 1,2-diacyl-sn-glycerol 3-phosphate) by esterifying an acyl-group to the sn-2 position of the glycerol backbone. PA is then transferred to the inner mitochondrial membrane to continue cardiolipin synthesis. Fourth, magnesium-dependent phosphatidate cytidylyltransferase catalyzes the conversion of PA into CDP-diacylglycerol. Fifth, CDP-diacylglycerol--glycerol-3-phosphate 3-phosphatidyltransferase synthesizes phosphatidylglycerophosphate (PGP). Sixth, phosphatidylglycerophosphatase and protein-tyrosine phosphatase dephosphorylates PGP to form phosphatidylglycerol (PG). Last, cardiolipin synthase catalyzes the synthesis of cardiolipin by transferring a phosphatidyl group from a second CDP-diacylglycerol to PG. It requires a divalent metal cation cofactor.

Reactions among these elements
1. Dihydroxyacetone phosphate + NADH => Glycerol 3-phosphate + NAD; catalyst: Glycerol-3-phosphate dehydrogenase [NAD(+)], cytoplasmic (GPD1)

Proteins
Glycerol-3-phosphate dehydrogenase [NAD(+)], cytoplasmic (GPD1, P21695); 1-Acyl-sn-glycerol-3-phosphate acyltransferase epsilon (AGPAT5, Q9NUQ2); Phosphatidate cytidylyltransferase 2 (CDS2, O95674); CDP-diacylglycerol--glycerol-3-phosphate 3-phosphatidyltransferase, mitochondrial (PGS1, Q32NB8); Phosphatidylglycerophosphatase and protein-tyrosine phosphatase 1 (PTPMT1, Q8WUK0); Cardiolipin synthase (CRLS1, Q9UJA2); Glycerol-3-phosphate acyltransferase

Genes in the diagram
GPAM

Metabolites
CDP-DG(a-17:0/i-22:0); Coenzyme A; Cytidine monophosphate; Cytidine triphosphate; Dihydroxyacetone phosphate; Glycerol 3-phosphate; Hydrogen Ion; Isohexadecanoyl-CoA; NAD; NADH; PG(16:0/16:0); Phosphate; Pyrophosphate; Tridecanoyl-CoA; Water

References
PMID 16678169, PMID 21173190, PMID 22409430, PMID 18238778, PMID 24549054, PMID 7772607, PMID 14702039, PMID 17974005